AGORA 1.03 Campylobacter fetus subsp. fetus 82-40: Glycolysis/gluconeogenesis
Organism: Campylobacter fetus subsp. fetus 82-40
17 reactions and 16 genes.

1. Enolase, EC 4.2.1.11
   D-Glycerate 2-phosphate <-> H2O + Phosphoenolpyruvate  (cytosol)
   Genes: 360106.5.peg.194

2. Pyruvate Kinase, EC 2.7.1.40
   ADP + H+ + Phosphoenolpyruvate -> ATP + pyruvate  (cytosol)
   Genes: g.1066.peg.1055

3. phosphoenolpyruvate synthase, EC 2.7.9.2
   ATP + H2O + pyruvate -> AMP + 2 H+ + Phosphoenolpyruvate + phosphate  (cytosol)
   Genes: g.1066.peg.557

4. Fructose-Bisphosphate Aldolase, EC 4.1.2.13
   D-Fructose 1,6-bisphosphate <-> Dihydroxyacetone phosphate + Glyceraldehyde 3-phosphate  (cytosol)
   Genes: 360106.5.peg.497

5. Triose-Phosphate Isomerase, EC 5.3.1.1
   Dihydroxyacetone phosphate <-> Glyceraldehyde 3-phosphate  (cytosol)
   Genes: 360106.5.peg.1366

6. Glyceraldehyde-3-Phosphate Dehydrogenase, EC 1.2.1.12, 1.2.1.59
   Glyceraldehyde 3-phosphate + NAD+ + phosphate <-> 3-Phospho-D-glyceroyl phosphate + H+ + NADH  (cytosol)
   Genes: 360106.5.peg.1368

7. Diphosphoglyceromutase, EC 5.4.2.4
   3-Phospho-D-glyceroyl phosphate <-> 2,3-bisphosphonato-D-glycerate(5-) + H+  (cytosol)
   Genes: g.1066.peg.801

8. D-Glyceraldehyde-3-phosphate:NADP+ oxidoreductase(phosphorylating)
   Glyceraldehyde 3-phosphate + NADP+ + phosphate <-> 3-Phospho-D-glyceroyl phosphate + H+ + NADPH  (cytosol)
   Genes: g.1066.peg.1185

9. Phosphoglycerate Kinase, EC 2.7.2.3
   3-Phospho-D-glycerate + ATP <-> 3-Phospho-D-glyceroyl phosphate + ADP  (cytosol)
   Genes: 360106.5.peg.1367

10. Fructose-Bisphosphatase, EC 3.1.3.11
   D-Fructose 1,6-bisphosphate + H2O -> D-Fructose 6-phosphate + phosphate  (cytosol)
   Genes: 360106.5.peg.753

11. beta-D-Glucose 6-phosphate ketol-isomerase, EC 5.3.1.9
   beta-D-glucose 6-phosphate <-> D-Fructose 6-phosphate  (cytosol)
   Genes: g.1066.peg.1375

12. Glucose-6-Phosphate Isomerase, EC 5.3.1.9
   D-Glucose 6-phosphate <-> D-Fructose 6-phosphate  (cytosol)
   Genes: 360106.5.peg.78

13. pyruvate dehydrogenase (dihydrolipoamide dehydrogenase)
   dihydrolipoamide + NAD+ -> H+ + lipoamide + NADH  (cytosol)
   Genes: g.1066.peg.861 or g.1066.peg.847

14. Phosphoenolpyruvate Carboxykinase (GTP)
   GTP + Oxaloacetate -> CO2 + GDP + Phosphoenolpyruvate  (cytosol)
   Genes: g.1066.peg.1554

15. Phosphoglycerate Mutase, EC 5.4.2.1, 5.4.2.11, 5.4.2.12
   D-Glycerate 2-phosphate <-> 3-Phospho-D-glycerate  (cytosol)
   Genes: 360106.5.peg.1298

16. Phosphoglucomutase, EC 5.4.2.2, 5.4.2.5, 5.4.2.8
   D-Glucose 1-phosphate <-> D-Glucose 6-phosphate  (cytosol)
   Genes: g.1066.peg.801

17. alpha-D-Glucose 6-phosphate ketol-isomerase, EC 5.1.3.15, 5.3.1.9
   D-Glucose 6-phosphate <-> beta-D-glucose 6-phosphate  (cytosol)
   Genes: g.1066.peg.1375

Genes: g.1066.peg.801, 360106.5.peg.194, 360106.5.peg.497, 360106.5.peg.753, g.1066.peg.1375, 360106.5.peg.1368, g.1066.peg.1185, g.1066.peg.861, g.1066.peg.847, g.1066.peg.1554, 360106.5.peg.78, 360106.5.peg.1367, 360106.5.peg.1298, g.1066.peg.557, g.1066.peg.1055, 360106.5.peg.1366